One subsystem of AGORA2 Pantoea agglomerans 299R, a genome-scale metabolic model of Pantoea agglomerans 299R, version 2.01: 9 reactions and 8 genes.
Reactions are grouped by the subsystem they have in other AGORA2 strains.

- 2 Acetyl-CoA <-> Acetoacetyl-CoA + CoA in the cytoplasm. Acetyl Coenzyme A C-Acetyltransferase (EC 2.3.1.9), encoded by F385_RS17805 or F385_RS05465 or F385_RS05465 or F385_RS17805. Rhea 21039; KEGG R00238; MetaNetX MNXR95194.
- chorismate + L-glutamine -> anthranilate + L-glutamate + H+ + Pyruvate in the cytoplasm. anthranilate synthase (EC 4.1.3.27), encoded by F385_RS16510 and F385_RS16505. MetaNetX MNXR32743.
- anthranilate + 5-Phospho-alpha-D-ribose 1-diphosphate -> Diphosphate + N-(5-Phospho-D-ribosyl)anthranilate in the cytoplasm. anthranilate phosphoribosyltransferase (EC 2.4.2.18), encoded by F385_RS16515 or F385_RS16510. MetaNetX MNXR68365.
- N-(5-Phospho-D-ribosyl)anthranilate <-> 1-(2-Carboxyphenylamino)-1-deoxy-D-ribulose 5-phosphate in the cytoplasm. phosphoribosylanthranilate isomerase (EC 5.3.1.24), encoded by F385_RS16520. MetaNetX MNXR4422.
- 1-(2-Carboxyphenylamino)-1-deoxy-D-ribulose 5-phosphate + H+ -> C-(3-Indolyl)-glycerol 3-phosphate + CO2 + H2O in the cytoplasm. indole-3-glycerol-phosphate synthase (EC 4.1.1.48), encoded by F385_RS16520. MetaNetX MNXR3091.
- C-(3-Indolyl)-glycerol 3-phosphate + L-serine -> Glyceraldehyde 3-phosphate + H2O + L-tryptophan in the cytoplasm. tryptophan synthase (indoleglycerol phosphate) (EC 4.2.1.20), encoded by F385_RS16530 and F385_RS16525. MetaNetX MNXR7565.
- C-(3-Indolyl)-glycerol 3-phosphate <-> Glyceraldehyde 3-phosphate + Indole in the cytoplasm. (1S,2R)-1-C-(indol-3-yl)glycerol 3-phosphate (EC 4.2.1.20), encoded by F385_RS16530 and F385_RS16525. MetaNetX MNXR9546.
- Indole + L-serine -> H2O + L-tryptophan in the cytoplasm. tryptophan synthase (indole) (EC 4.2.1.122, 4.2.1.20), encoded by F385_RS16525 and F385_RS16530.
- chorismate + Ammonium -> anthranilate + H2O + H+ + Pyruvate in the cytoplasm. anthranilate synthase 2 (EC 4.1.3.27), encoded by F385_RS16505 and F385_RS16510. MetaNetX MNXR81688.

Subsystem: Tryptophan metabolism